Escherichia coli 042 (maitevs/proyecto_redes): Flavonoid, isoflavonoid, and polyphenol metabolism
Organism: Escherichia coli 042
23 reactions and 21 genes.
The model file names no subsystems; reactions are grouped by the subsystem or pathway that their identifiers have in BiGG, VMH, KEGG or MetaCyc, so a group may be only a fragment of its pathway.

reaction | equation | compartment | EC | gene rule | PMID
S-Adenosyl-L-methionine:zymosterol C-methyltransferase | S-Adenosyl-L-methionine + Zymosterol <-> S-Adenosyl-L-homocysteine + Fecosterol + Proton | cytosol | - | EC042_RS16155 or WP_000816232.1 | -
S-Adenosyl-L-methionine: Cycloartenol Methyltransferase | S-Adenosyl-L-methionine + Cycloartenol <-> 24-Methylenecycloartanol + S-Adenosyl-L-homocysteine + Proton | cytosol | - | WP_000816232.1 or EC042_RS16155 | -
S-Adenosyl-L-methionine:cytochrome-c-L-lysine N6-methyltransferase | Protein N6,N6-dimethyl-L-lysine + S-Adenosyl-L-methionine <-> Protein N6,N6,N6-trimethyl-L-lysine + S-Adenosyl-L-homocysteine | cytosol | - | EC042_RS13240 | -
S-Adenosyl-L-methionine:calmodulin-L-lysine N6-methyltransferase | S-Adenosyl-L-methionine + Calmodulin-L-lysine <-> S-Adenosyl-L-homocysteine + Calmodulin N6-methyl-L-lysine + Proton | cytosol | - | EC042_RS13240 | -
S-adenosyl-L-methionine:16-methoxy-2,3-dihydro-3-hydroxytabersonine N-methyltransferase | 16-Methoxy-2,3-dihydro-3-hydroxytabersonine + S-Adenosyl-L-methionine <-> S-Adenosyl-L-homocysteine + Deacetoxyvindoline + Proton | cytosol | - | WP_000805471.1 or EC042_RS00730 | -
S-Adenosyl-L-methionine:5,7,4-trihydroxyflavone 4-O-methyltransferase | S-Adenosyl-L-methionine + Apigenin <-> Acacetin + S-Adenosyl-L-homocysteine + Proton | cytosol | - | EC042_RS09710 or WP_000098896.1 | -
Hydroxycinnamoyl-CoA:anthocyanidin 3,5-diglucoside 5-O-glucoside-6-O-hydroxycinnamoyltransferase | Caffeoyl-CoA + Pelargonidin 3,5-di-beta-D-glucoside <-> Coenzyme A + Proton + Pelargonidin 3-glucoside 5-caffeoylglucoside | cytosol | - | EC042_RS21890 | -
Hydroxycinnamoyl-CoA:anthocyanidin 3,5-diglucoside 5-O-glucoside-6-O-hydroxycinnamoyltransferase | Caffeoyl-CoA + Delphinidin 3,5-diglucoside <-> Coenzyme A + Delphinidin 3-glucoside 5-caffoyl-glucoside | cytosol | - | EC042_RS21890 | -
Hydroxycinnamoyl-CoA:anthocyanidin 3,5-diglucoside 5-O-glucoside-6-O-hydroxycinnamoyltransferase | 4-coumaroyl-CoA(4-) + Pelargonidin 3,5-di-beta-D-glucoside <-> Coenzyme A + Pelargonidin 3-O-beta-D-glucoside 5-O-(6-coumaroyl-beta-D-glucoside) + Proton | cytosol | - | EC042_RS21890 | -
Hydroxycinnamoyl-CoA:anthocyanidin 3,5-diglucoside 5-O-glucoside-6-O-hydroxycinnamoyltransferase | 4-coumaroyl-CoA(4-) + Delphinidin 3,5-diglucoside <-> Delphinidin 3-O-beta-D-glucoside 5-O-(6-coumaroyl-beta-D-glucoside) + Coenzyme A | cytosol | - | EC042_RS21890 | -
Hydroxycinnamoyl-CoA:anthocyanidin 3,5-diglucoside 5-O-glucoside-6-O-hydroxycinnamoyltransferase | Caffeoyl-CoA + Cyanin <-> Coenzyme A + Cyanidin 3-glucoside 5-caffeoylglucoside | cytosol | - | EC042_RS21890 | -
Hydroxycinnamoyl-CoA:anthocyanidin 3,5-diglucoside 5-O-glucoside-6-O-hydroxycinnamoyltransferase | 4-coumaroyl-CoA(4-) + Cyanin <-> Cyanidin 3-O-beta-D-glucoside 5-O-(6-coumaroyl-beta-D-glucoside) + Coenzyme A | cytosol | - | EC042_RS21890 | -
Kievitone-hydrate hydro-lyase | Kievitone hydrate <-> Water + Kievitone | cytosol | - | EC042_RS07400 | -
Malonyl-CoA:anthranilate N-malonyltransferase | Anthranilate + Malonyl-CoA <-> Coenzyme A + N-Malonylanthranilate | cytosol | - | EC042_RS00875 or WP_001186656.1 | -
(R)-mandelate:NAD+ 2-oxidoreductase | Nicotinamide adenine dinucleotide + (R)-Mandelate <-> Benzoylformate + Proton + Nicotinamide adenine dinucleotide - reduced | cytosol | - | WP_000799946.1 or EC042_RS19695 or WP_001289165.1 | -
(R)-(+)-Citronellal:NAD+ Oxidoreductase | Water + Nicotinamide adenine dinucleotide + (R)-(+)-Citronellal <-> Citronellate + 2 Proton + Nicotinamide adenine dinucleotide - reduced | cytosol | - | EC042_RS19695 or WP_001289165.1 or WP_000799946.1 | -
(S)-(-)-Citronellal:NAD+ Oxidoreductase | Water + Nicotinamide adenine dinucleotide + (S)-3,7-Dimethyloct-6-enal <-> Citronellate + 2 Proton + Nicotinamide adenine dinucleotide - reduced | cytosol | - | WP_000799946.1 or EC042_RS19695 or WP_001289165.1 | -
Thiomorpholine-3-carboxylate:NADP+ 5,6-oxidoreductase | Nicotinamide adenine dinucleotide phosphate + Thiomorpholine 3-carboxylate <-> 3,4-Dehydrothiomorpholine-3-carboxylate + Proton + Nicotinamide adenine dinucleotide phosphate - reduced | cytosol | - | WP_001028095.1 or EC042_RS05390 | -
Thiomorpholine-3-carboxylate:NAD+ 5,6-oxidoreductase | Nicotinamide adenine dinucleotide + Thiomorpholine 3-carboxylate <-> 3,4-Dehydrothiomorpholine-3-carboxylate + Proton + Nicotinamide adenine dinucleotide - reduced | cytosol | - | EC042_RS05390 or WP_001028095.1 | -
4-Methylumbelliferyl-acetate acylhydrolase | 4-Methylumbelliferyl acetate + Water <-> Acetate + Proton + 4-Methylumbelliferone | cytosol | - | EC042_RS02680 or WP_000801809.1 | -
Quercetin:oxygen 2,3-oxidoreductase (decyclizing) | O2 + Quercetin <-> 2-Protocatechoylphloroglucinolcarboxylate + Carbon monoxide | cytosol | - | WP_000639811.1 | -
Violaxanthin-neoxanthin isomerase (epoxide-opening) | Violaxanthin <-> Neoxanthin | cytosol | - | EC042_RS26130 or EC042_RS04075 | -
Violaxanthin-neoxanthin isomerase (epoxide-opening) | 9-cis-Neoxanthin <-> 9-cis-Violaxanthin | cytosol | - | EC042_RS26130 or EC042_RS04075 | -